Transport, extracellular in Staphylococcus aureus M0999 (part 1 of 2)
Subsystem of AGORA2 Staphylococcus aureus M0999, a genome-scale metabolic model of Staphylococcus aureus M0999, version 2.01. It holds 190 reactions and 147 genes.

1. 2-Oxobutanoate transport via proton symport, reversible (2OBUTt2r)
   2-Oxobutanoate [extracellular space] + H+ [extracellular space] <-> 2-Oxobutanoate [cytosol] + H+ [cytosol]

2. Acetaldehyde Reversible Transport (ACALDt)
   Acetaldehyde [extracellular space] <-> Acetaldehyde [cytosol]

3. N-Acetyl-D-glucosamine transport via PEP:Pyr PTS (ACGApts), EC 2.7.1.69
   N-acetyl-D-glucosamine [extracellular space] + Phosphoenolpyruvate [cytosol] -> N-acetyl-D-glucosamine 6-phosphate(2-) [cytosol] + Pyruvate [cytosol]
   Genes: unknown gene and U3Y_RS09010 and (U3Y_RS05090 or U3Y_RS12165) and (U3Y_RS05090 or U3Y_RS12165)

4. N-acetylneuraminic acid uptake via ABC transporter (ACNAMabc)
   N-acetylneuraminate [extracellular space] + ATP [cytosol] + H2O [cytosol] -> N-acetylneuraminate [cytosol] + ADP [cytosol] + H+ [cytosol] + phosphate [cytosol]

5. R acetoin diffusion (ACTNdiff)
   (R)-Acetoin [extracellular space] <-> (R)-Acetoin [cytosol]

6. acetate transporter (ACtr)
   Acetate [extracellular space] <-> Acetate [cytosol]

7. Adenosine Transport Cnt3 (ADNCNT3tc)
   Adenosine [extracellular space] + H+ [extracellular space] <-> Adenosine [cytosol] + H+ [cytosol]
   Genes: U3Y_RS06365

8. 2-oxoglutarate reversible transport via symport (AKGt2r)
   2-Oxoglutarate [extracellular space] + H+ [extracellular space] <-> 2-Oxoglutarate [cytosol] + H+ [cytosol]
   Genes: U3Y_RS17100

9. L-alanyl-L-aspartate transport via ABC system (ALAASPabc)
   L-alanyl-L-aspartate [extracellular space] + ATP [cytosol] + H2O [cytosol] -> ADP [cytosol] + L-alanyl-L-aspartate [cytosol] + H+ [cytosol] + phosphate [cytosol]
   Genes: (U3Y_RS08570 or U3Y_RS08550) or (U3Y_RS08540 or U3Y_RS08580) or (U3Y_RS08545 or U3Y_RS08565) or U3Y_RS15980 or (U3Y_RS08555 or U3Y_RS08560 or U3Y_RS04950)

10. L-alanyl-L-glutamine transport via ABC system (ALAGLNabc)
   L-alanyl-L-glutamine [extracellular space] + ATP [cytosol] + H2O [cytosol] -> ADP [cytosol] + L-alanyl-L-glutamine [cytosol] + H+ [cytosol] + phosphate [cytosol]
   Genes: (U3Y_RS08550 or U3Y_RS08570) or (U3Y_RS08540 or U3Y_RS08580) or (U3Y_RS08545 or U3Y_RS08565) or U3Y_RS15980 or (U3Y_RS04950 or U3Y_RS08560 or U3Y_RS08555)

11. L-alanyl-L-glutamate transport via ABC system (ALAGLUabc)
   L-alanyl-L-glutamate [extracellular space] + ATP [cytosol] + H2O [cytosol] -> ADP [cytosol] + L-alanyl-L-glutamate [cytosol] + H+ [cytosol] + phosphate [cytosol]
   Genes: (U3Y_RS08550 or U3Y_RS08570) or (U3Y_RS08580 or U3Y_RS08540) or (U3Y_RS08565 or U3Y_RS08545) or U3Y_RS15980 or (U3Y_RS04950 or U3Y_RS08560 or U3Y_RS08555)

12. L-alanylglycine transport via ABC system (ALAGLYabc)
   L-alanylglycine [extracellular space] + ATP [cytosol] + H2O [cytosol] -> ADP [cytosol] + L-alanylglycine [cytosol] + H+ [cytosol] + phosphate [cytosol]
   Genes: (U3Y_RS08570 or U3Y_RS08550) or (U3Y_RS08580 or U3Y_RS08540) or (U3Y_RS08565 or U3Y_RS08545) or U3Y_RS15980 or (U3Y_RS04950 or U3Y_RS08560 or U3Y_RS08555)

13. L-alanyl-L-histidine transport via ABC system (ALAHISabc)
   L-alanyl-L-histidine [extracellular space] + ATP [cytosol] + H2O [cytosol] -> ADP [cytosol] + L-alanyl-L-histidine [cytosol] + H+ [cytosol] + phosphate [cytosol]
   Genes: (U3Y_RS08550 or U3Y_RS08570) or (U3Y_RS08540 or U3Y_RS08580) or (U3Y_RS08545 or U3Y_RS08565) or U3Y_RS15980 or (U3Y_RS04950 or U3Y_RS08560 or U3Y_RS08555)

14. L-alanyl-L-leucine transport via ABC system (ALALEUabc)
   L-alanyl-L-leucine [extracellular space] + ATP [cytosol] + H2O [cytosol] -> ADP [cytosol] + L-alanyl-L-leucine [cytosol] + H+ [cytosol] + phosphate [cytosol]
   Genes: (U3Y_RS08550 or U3Y_RS08570) or (U3Y_RS08580 or U3Y_RS08540) or (U3Y_RS08565 or U3Y_RS08545) or U3Y_RS15980 or (U3Y_RS08560 or U3Y_RS08555 or U3Y_RS04950)

15. Transport of Alanine via Pat4 (ALAPAT4te)
   L-alanine [extracellular space] <-> L-alanine [cytosol]
   Genes: 1158706.3.1607.peg or 1158706.3.2349.peg

16. L-alanyl-L-threonine transport via ABC system (ALATHRabc)
   L-alanyl-L-threonine [extracellular space] + ATP [cytosol] + H2O [cytosol] -> ADP [cytosol] + L-alanyl-L-threonine [cytosol] + H+ [cytosol] + phosphate [cytosol]
   Genes: (U3Y_RS08570 or U3Y_RS08550) or (U3Y_RS08580 or U3Y_RS08540) or (U3Y_RS08565 or U3Y_RS08545) or U3Y_RS15980 or (U3Y_RS04950 or U3Y_RS08555 or U3Y_RS08560)

17. L-alanine transport in via proton symport (ALAt2)
   L-alanine [extracellular space] + H+ [extracellular space] -> L-alanine [cytosol] + H+ [cytosol]
   Genes: U3Y_RS10375

18. Alanine-Sodium Symporter (ALAt4)
   L-alanine [extracellular space] + Sodium [extracellular space] -> L-alanine [cytosol] + Sodium [cytosol]
   Genes: U3Y_RS08665

19. arbutin transport via PEP:Pyr PTS (ARBTpts)
   Arbutin [extracellular space] + Phosphoenolpyruvate [cytosol] -> Arbutin 6-phosphate [cytosol] + Pyruvate [cytosol]
   Genes: unknown genes and U3Y_RS09010 and unknown gene

20. L-arabinose transport via ABC system (ARBabc), EC 3.6.3.17
   L-arabinose [extracellular space] + ATP [cytosol] + H2O [cytosol] -> ADP [cytosol] + L-arabinose [cytosol] + H+ [cytosol] + phosphate [cytosol]
   Genes: U3Y_RS04835

21. L-arginine transport via ABC system (ARGabc), EC 3.6.3.21
   L-arginine [extracellular space] + ATP [cytosol] + H2O [cytosol] -> ADP [cytosol] + L-arginine [cytosol] + H+ [cytosol] + phosphate [cytosol]
   Genes: 1158706.3.1765_30.peg

22. Y+Lat2 Utilized Transport (r1667)
   L-arginine [extracellular space] + Ornithine [cytosol] <-> L-arginine [cytosol] + Ornithine [extracellular space]
   Genes: 1158706.3.1076.peg or 1158706.3.19.peg or 1158706.3.2539.peg

23. arsenobetaine transport in via ABC system (ARSENBabc)
   Arsenobetaine [extracellular space] + ATP [cytosol] + H2O [cytosol] -> ADP [cytosol] + Arsenobetaine [cytosol] + H+ [cytosol] + phosphate [cytosol]
   Genes: U3Y_RS07355 and unknown genes

24. arsenobetaine transport in via proton symport (ARSENBt2)
   Arsenobetaine [extracellular space] + H+ [extracellular space] <-> Arsenobetaine [cytosol] + H+ [cytosol]
   Genes: U3Y_RS10340 or U3Y_RS14615

25. arsenite transport via diffusion (ASO3t)
   arsenite [extracellular space] <-> arsenite [cytosol]
   Genes: U3Y_RS12390

26. Arsenate transport via permease (ASO4t)
   arsenate [extracellular space] <-> arsenate [cytosol]
   Genes: U3Y_RS12390

27. L-aspartate reversible transport via proton symport (ASPt2r)
   L-aspartate [extracellular space] + H+ [extracellular space] <-> L-aspartate [cytosol] + H+ [cytosol]
   Genes: U3Y_RS15570

28. Biotin transport via ABC system (BTNabc)
   ATP [cytosol] + Biotin [extracellular space] + H2O [cytosol] -> ADP [cytosol] + Biotin [cytosol] + H+ [cytosol] + phosphate [cytosol]

29. Benzamide transport via proton symport (BZAMt2r)
   Benzamide [extracellular space] + H+ [extracellular space] <-> Benzamide [cytosol] + H+ [cytosol]

30. beta-glucuronidase reaction product export Benzoate (BZte)
   benzoate [cytosol] -> benzoate [extracellular space]

31. Calcium transport via proton antiport, irreversible (CAt4i)
   calcium(2+) [extracellular space] + H+ [cytosol] -> calcium(2+) [cytosol] + H+ [extracellular space]

32. cadmium transport out via ABC system (CD2abc1), EC 3.6.3.3, 3.6.3.46
   ATP [cytosol] + Cadmium [cytosol] + H2O [cytosol] -> ADP [cytosol] + Cadmium [extracellular space] + H+ [cytosol] + phosphate [cytosol]
   Genes: U3Y_RS16420

33. L-cysteinylglycine transport via ABC system (CGLYabc)
   ATP [cytosol] + L-cysteinylglycine [extracellular space] + H2O [cytosol] -> ADP [cytosol] + L-cysteinylglycine [cytosol] + H+ [cytosol] + phosphate [cytosol]
   Genes: (U3Y_RS08550 or U3Y_RS08570) or (U3Y_RS08540 or U3Y_RS08580) or (U3Y_RS08545 or U3Y_RS08565) or U3Y_RS15980 or (U3Y_RS08555 or U3Y_RS08560 or U3Y_RS04950)

34. choline transport via ABC system (CHLabc)
   ATP [cytosol] + Choline [extracellular space] + H2O [cytosol] -> ADP [cytosol] + Choline [cytosol] + H+ [cytosol] + phosphate [cytosol]
   Genes: (U3Y_RS15880 and U3Y_RS15885 and U3Y_RS15875 and U3Y_RS15890) or U3Y_RS07360

35. choline transport via proton symport, reversible (CHLt2r)
   Choline [extracellular space] + H+ [extracellular space] <-> Choline [cytosol] + H+ [cytosol]
   Genes: U3Y_RS16705

36. Choline ABC transport (CHOLabc)
   ATP [cytosol] + Choline sulfate [extracellular space] + H2O [cytosol] -> ADP [cytosol] + Choline sulfate [cytosol] + H+ [cytosol] + phosphate [cytosol]
   Genes: U3Y_RS15885 and U3Y_RS15880 and U3Y_RS15875 and U3Y_RS15890

37. CO2 Transporter via Diffusion (CO2t)
   CO2 [extracellular space] <-> CO2 [cytosol]

38. cobalt transport in/out via permease (no H+) (COBALTt5)
   Co2+ [cytosol] <-> Co2+ [extracellular space]
   Genes: U3Y_RS15390 or U3Y_RS15540

39. L-carnitine transport via ABC system (CRNabc)
   ATP [cytosol] + L-Carnitine [extracellular space] + H2O [cytosol] -> ADP [cytosol] + L-Carnitine [cytosol] + H+ [cytosol] + phosphate [cytosol]
   Genes: U3Y_RS15880 and U3Y_RS15885 and U3Y_RS15875 and U3Y_RS15890

40. Crotono-betaine ABC transport (CTBTabc)
   ATP [cytosol] + crotonobetaine [extracellular space] + H2O [cytosol] -> ADP [cytosol] + crotonobetaine [cytosol] + H+ [cytosol] + phosphate [cytosol]
   Genes: U3Y_RS07355 and unknown genes

41. L-cysteine transport via ABC system (CYSabc), EC 3.6.3.21
   ATP [cytosol] + L-cysteine [extracellular space] + H2O [cytosol] -> ADP [cytosol] + L-cysteine [cytosol] + H+ [cytosol] + phosphate [cytosol]
   Genes: U3Y_RS15720

42. cytidine transport in via proton symport (CYTDt2)
   Cytidine [extracellular space] + H+ [extracellular space] -> Cytidine [cytosol] + H+ [cytosol]
   Genes: U3Y_RS06365

43. Cytidine Transport in via Sodium Symport (CYTDt4)
   Cytidine [extracellular space] + Sodium [extracellular space] -> Cytidine [cytosol] + Sodium [cytosol]
   Genes: U3Y_RS05320

44. diacetyl transport out via proton antiport (DACTt3)
   Diacetyl [cytosol] + H+ [extracellular space] -> Diacetyl [extracellular space] + H+ [cytosol]

45. deoxyadenosine transport in via proton symport reversible (DADNt2r)
   2-deoxyadenosine [extracellular space] + H+ [extracellular space] <-> 2-deoxyadenosine [cytosol] + H+ [cytosol]
   Genes: U3Y_RS06365 and unknown gene

46. D-Alanine Transport via Proton Symport (DALAt2r)
   D-alanine [extracellular space] + H+ [extracellular space] <-> D-alanine [cytosol] + H+ [cytosol]
   Genes: (U3Y_RS12020 or U3Y_RS15840) or U3Y_RS10375 or ((U3Y_RS15840 or U3Y_RS12020) and unknown gene)

47. deoxycytidine transport in via proton symport reversible (DCYTt2r)
   Deoxycytidine [extracellular space] + H+ [extracellular space] <-> Deoxycytidine [cytosol] + H+ [cytosol]
   Genes: U3Y_RS06365

48. Gemcitabine (2,2-difluorodeoxycytidine) Purine nucleoside ABC transporter (DFDCYTDabc)
   ATP [cytosol] + Gemcitabine [extracellular space] + H2O [cytosol] -> ADP [cytosol] + Gemcitabine [cytosol] + H+ [cytosol] + phosphate [cytosol]

49. 2,2-Difluorodeoxyuridine export (DFDURIte)
   2,2-Difluorodeoxyuridine [cytosol] -> 2,2-Difluorodeoxyuridine [extracellular space]

50. deoxyguanosine transport in via proton symport (DGSNt2)
   Deoxyguanosine [extracellular space] + H+ [extracellular space] -> Deoxyguanosine [cytosol] + H+ [cytosol]
   Genes: U3Y_RS06365

51. deoxyinosine transport in via proton symport (DINSt2)
   Deoxyinosine [extracellular space] + H+ [extracellular space] -> Deoxyinosine [cytosol] + H+ [cytosol]
   Genes: U3Y_RS06365

52. Deoxyribose transport via ABC system (DRIBabc)
   ATP [cytosol] + 2-deoxy-D-ribose [extracellular space] + H2O [cytosol] -> ADP [cytosol] + 2-deoxy-D-ribose [cytosol] + H+ [cytosol] + phosphate [cytosol]
   Genes: unknown genes and U3Y_RS05110 and unknown gene

53. d_Serine transport via proton symport (DSERt2r)
   H+ [extracellular space] + D-serine [extracellular space] <-> H+ [cytosol] + D-serine [cytosol]
   Genes: U3Y_RS15840 or U3Y_RS12020

54. deoxyuridine transport in via proton symport (DURIt2)
   Deoxyuridine [extracellular space] + H+ [extracellular space] -> Deoxyuridine [cytosol] + H+ [cytosol]
   Genes: U3Y_RS06365

55. D-Lactate Transport via Proton Symport (D_LACt2)
   H+ [extracellular space] + D-lactate [extracellular space] <-> H+ [cytosol] + D-lactate [cytosol]

56. ethanol reversible transport via proton symport (ETOHt2r)
   Ethanol [extracellular space] + H+ [extracellular space] <-> Ethanol [cytosol] + H+ [cytosol]

57. Fucose 1-phosphate transport via phosphate antiport (F1PPt)
   L-Fucose 1-phosphate [extracellular space] + 2 phosphate [cytosol] <-> L-Fucose 1-phosphate [cytosol] + 2 phosphate [extracellular space]
   Genes: U3Y_RS04875

58. iron (II) transport via ABC system (FE2abc)
   ATP [cytosol] + Fe2+ [extracellular space] + H2O [cytosol] -> ADP [cytosol] + Fe2+ [cytosol] + H+ [cytosol] + phosphate [cytosol]
   Genes: U3Y_RS16550 or U3Y_RS16385

59. iron (III) transport via ABC system (FE3abc), EC 3.6.3.30
   ATP [cytosol] + Fe3+ [extracellular space] + H2O [cytosol] -> ADP [cytosol] + Fe3+ [cytosol] + H+ [cytosol] + phosphate [cytosol]

60. iron III transport (FE3t4)
   Fe3+ [extracellular space] -> Fe3+ [cytosol]
   Genes: U3Y_RS05465 and U3Y_RS05470

61. Ferrichrome transport via ABC module (FECRMabc)
   ATP [cytosol] + Ferrichrome [extracellular space] + H2O [cytosol] -> ADP [cytosol] + Ferrichrome [cytosol] + H+ [cytosol] + phosphate [cytosol]
   Genes: ((U3Y_RS07415 or U3Y_RS07410) and U3Y_RS07420 and U3Y_RS07425) or unknown genes and U3Y_RS06990 and unknown gene) or (U3Y_RS14565 and U3Y_RS14570) or (U3Y_RS04350 or U3Y_RS08785 or U3Y_RS14575)

62. iron (III) dicitrate transport via ABC system (FEDCabc)
   ATP [cytosol] + 2 Citrate [extracellular space] + Fe3+ [extracellular space] + H2O [cytosol] -> ADP [cytosol] + 2 Citrate [cytosol] + Fe3+ [cytosol] + H+ [cytosol] + phosphate [cytosol]
   Genes: U3Y_RS06805

63. Folate Transport by ABCa11 (FOLABCCte)
   ATP [cytosol] + Folate [cytosol] + H2O [cytosol] -> ADP [cytosol] + Folate [extracellular space] + H+ [cytosol] + phosphate [cytosol]
   Genes: 1158706.3.2131_27.peg

64. formate transport in via proton symport (FORt2r)
   Formate [extracellular space] + H+ [extracellular space] <-> Formate [cytosol] + H+ [cytosol]
   Genes: U3Y_RS15665 or U3Y_RS05280

65. D-fructose transport via PEP:Pyr PTS (FRUpts)
   D-Fructose [extracellular space] + Phosphoenolpyruvate [cytosol] -> D-Fructose 1-phosphate [cytosol] + Pyruvate [cytosol]
   Genes: U3Y_RS07250 and unknown gene and U3Y_RS07250 and U3Y_RS07250 and U3Y_RS09010

66. Glucose-6-phosphate transport via phosphate antiport (G6Pt6_2)
   D-Glucose 6-phosphate [extracellular space] + 2 phosphate [cytosol] -> D-Glucose 6-phosphate [cytosol] + 2 phosphate [extracellular space]
   Genes: U3Y_RS04875

67. Galactitol transport via PEP:Pyr PTS (GALTpts)
   galactitol [extracellular space] + Phosphoenolpyruvate [cytosol] -> Galactitol 1-phosphate [cytosol] + Pyruvate [cytosol]
   Genes: U3Y_RS05000 and U3Y_RS09010 and U3Y_RS04995 and unknown gene and U3Y_RS04990

68. D-galactose transport via ABC system (GALabc), EC 3.6.3.17
   ATP [cytosol] + D-Galactose [extracellular space] + H2O [cytosol] -> ADP [cytosol] + D-Galactose [cytosol] + H+ [cytosol] + phosphate [cytosol]

69. D-glucosamine transport via PEP:Pyr PTS (GAMpts)
   D-Glucosamine [extracellular space] + Phosphoenolpyruvate [cytosol] -> D-Glucosamine 6-phosphate [cytosol] + Pyruvate [cytosol]
   Genes: U3Y_RS09010 and unknown gene

70. gbbtn[c] ABC transport (GBBTNabc)
   ATP [cytosol] + gamma-butyrobetaine [extracellular space] + H2O [cytosol] -> ADP [cytosol] + gamma-butyrobetaine [cytosol] + H+ [cytosol] + phosphate [cytosol]
   Genes: unknown genes and U3Y_RS07355

71. D-gluconate transport via proton symport, reversible (GLCNt2r)
   D-gluconate [extracellular space] + H+ [extracellular space] <-> D-gluconate [cytosol] + H+ [cytosol]
   Genes: U3Y_RS16155

72. D-glucose transport via ABC system (GLCabc), EC 3.6.3.17
   ATP [cytosol] + D-glucose [extracellular space] + H2O [cytosol] -> ADP [cytosol] + D-glucose [cytosol] + H+ [cytosol] + phosphate [cytosol]
   Genes: U3Y_RS04835

73. D-glucose transport via PEP:Pyr PTS (GLCpts)
   D-glucose [extracellular space] + Phosphoenolpyruvate [cytosol] -> D-Glucose 6-phosphate [cytosol] + Pyruvate [cytosol]
   Genes: ((U3Y_RS10695 or U3Y_RS04715 or U3Y_RS16325) and (U3Y_RS04715 or U3Y_RS16325) and (U3Y_RS16325 or U3Y_RS04715)) or ((U3Y_RS10695 or U3Y_RS04715 or U3Y_RS16325) and U3Y_RS09010 and (U3Y_RS04715 or U3Y_RS16325) and (U3Y_RS16325 or U3Y_RS04715) and unknown gene) or (U3Y_RS04975 and U3Y_RS04975)

74. L-glutamine transport via ABC system (GLNabc), EC 3.6.3.21
   ATP [cytosol] + L-glutamine [extracellular space] + H2O [cytosol] -> ADP [cytosol] + L-glutamine [cytosol] + H+ [cytosol] + phosphate [cytosol]
   Genes: 1158706.3.1764_24.peg

75. L-glutamate transport via ABC system (GLUabc), EC 3.6.3.21
   ATP [cytosol] + L-glutamate [extracellular space] + H2O [cytosol] -> ADP [cytosol] + L-glutamate [cytosol] + H+ [cytosol] + phosphate [cytosol]
   Genes: U3Y_RS12840

76. L-glutamate transport via proton symport, reversible (GLUt2r)
   L-glutamate [extracellular space] + H+ [extracellular space] <-> L-glutamate [cytosol] + H+ [cytosol]
   Genes: U3Y_RS15570

77. Glycyl-L-asparagine transport via ABC system (GLYASNabc)
   ATP [cytosol] + Glycyl-L-asparagine [extracellular space] + H2O [cytosol] -> ADP [cytosol] + Glycyl-L-asparagine [cytosol] + H+ [cytosol] + phosphate [cytosol]
   Genes: (U3Y_RS08550 or U3Y_RS08570) or (U3Y_RS08580 or U3Y_RS08540) or (U3Y_RS08545 or U3Y_RS08565) or U3Y_RS15980 or (U3Y_RS04950 or U3Y_RS08555 or U3Y_RS08560)

78. Glycyl-L-aspartate transport via ABC system (GLYASPabc)
   ATP [cytosol] + Glycyl-L-aspartate [extracellular space] + H2O [cytosol] -> ADP [cytosol] + Glycyl-L-aspartate [cytosol] + H+ [cytosol] + phosphate [cytosol]
   Genes: (U3Y_RS08570 or U3Y_RS08550) or (U3Y_RS08580 or U3Y_RS08540) or (U3Y_RS08545 or U3Y_RS08565) or U3Y_RS15980 or (U3Y_RS04950 or U3Y_RS08560 or U3Y_RS08555)

79. Glycine betaine transport via ABC system (GLYBabc)
   ATP [cytosol] + glycine betaine [extracellular space] + H2O [cytosol] -> ADP [cytosol] + glycine betaine [cytosol] + H+ [cytosol] + phosphate [cytosol]
   Genes: unknown genes and U3Y_RS07355) or U3Y_RS07355

80. Glycine betaine transport via proton symport, reversible (GLYBt2r)
   glycine betaine [extracellular space] + H+ [extracellular space] <-> glycine betaine [cytosol] + H+ [cytosol]
   Genes: U3Y_RS14615 or U3Y_RS10340

81. glycerol-3-phosphate transport in via proton symport irreversible (GLYC3Pti)
   Glycerol 3-phosphate [extracellular space] + H+ [extracellular space] -> Glycerol 3-phosphate [cytosol] + H+ [cytosol]
   Genes: U3Y_RS05435

82. Gly-Cys ABC transporter (GLYCYSabc)
   ATP [cytosol] + Gly-Cys [extracellular space] + H2O [cytosol] -> ADP [cytosol] + Gly-Cys [cytosol] + H+ [cytosol] + phosphate [cytosol]
   Genes: (U3Y_RS08550 or U3Y_RS08570) or (U3Y_RS08540 or U3Y_RS08580) or (U3Y_RS08565 or U3Y_RS08545) or U3Y_RS15980 or (U3Y_RS04950 or U3Y_RS08555 or U3Y_RS08560)

83. Glycerol Transport via Channel (GLYCt)
   Glycerol [cytosol] <-> Glycerol [extracellular space]
   Genes: U3Y_RS10085

84. Glycyl-L-glutamine transport via ABC system (GLYGLNabc)
   ATP [cytosol] + Glycyl-L-glutamine [extracellular space] + H2O [cytosol] -> ADP [cytosol] + Glycyl-L-glutamine [cytosol] + H+ [cytosol] + phosphate [cytosol]
   Genes: (U3Y_RS08570 or U3Y_RS08550) or (U3Y_RS08580 or U3Y_RS08540) or (U3Y_RS08545 or U3Y_RS08565) or U3Y_RS15980 or (U3Y_RS04950 or U3Y_RS08560 or U3Y_RS08555)

85. Glycyl-L-glutamate transport via ABC system (GLYGLUabc)
   ATP [cytosol] + Glycyl-L-glutamate [extracellular space] + H2O [cytosol] -> ADP [cytosol] + Glycyl-L-glutamate [cytosol] + H+ [cytosol] + phosphate [cytosol]
   Genes: (U3Y_RS08550 or U3Y_RS08570) or (U3Y_RS08540 or U3Y_RS08580) or (U3Y_RS08545 or U3Y_RS08565) or U3Y_RS15980 or (U3Y_RS08555 or U3Y_RS08560 or U3Y_RS04950)

86. Transport of Glycylleucine by the Apical Pept1 Amino Acid Transporters (GLYLEUPEPT1tc)
   Glycylleucine [extracellular space] + H+ [extracellular space] -> Glycylleucine [cytosol] + H+ [cytosol]
   Genes: (U3Y_RS08550 or U3Y_RS08570) or (U3Y_RS08540 or U3Y_RS08580) or (U3Y_RS08545 or U3Y_RS08565) or U3Y_RS15980 or (U3Y_RS04950 or U3Y_RS08555 or U3Y_RS08560)

87. Glycyl-L-methionine transport via ABC system (GLYMETabc)
   ATP [cytosol] + Glycyl-L-methionine [extracellular space] + H2O [cytosol] -> ADP [cytosol] + Glycyl-L-methionine [cytosol] + H+ [cytosol] + phosphate [cytosol]
   Genes: (U3Y_RS08570 or U3Y_RS08550) or (U3Y_RS08580 or U3Y_RS08540) or (U3Y_RS08545 or U3Y_RS08565) or U3Y_RS15980 or (U3Y_RS04950 or U3Y_RS08560 or U3Y_RS08555)

88. Glycyl-L-phenylalanine transport via ABC system (GLYPHEabc)
   ATP [cytosol] + Glycylphenylalanine [extracellular space] + H2O [cytosol] -> ADP [cytosol] + Glycylphenylalanine [cytosol] + H+ [cytosol] + phosphate [cytosol]
   Genes: (U3Y_RS08570 or U3Y_RS08550) or (U3Y_RS08580 or U3Y_RS08540) or (U3Y_RS08565 or U3Y_RS08545) or U3Y_RS15980 or (U3Y_RS04950 or U3Y_RS08555 or U3Y_RS08560)